Cardiolipin Biosynthesis CL(18:2(9Z,12Z)/16:0/16:0/20:2(11Z,14Z)) (SMP0216844)

Organism: Homo sapiens
Category: Metabolite Pathway / Metabolic

Description:
Cardiolipin (CL) is an important component of the inner mitochondrial membrane where it constitutes about 20% of the total lipid composition. It is essential for the optimal function of numerous enzymes that are involved in mitochondrial energy metabolism (Wikipedia). Cardiolipin biosynthesis occurs mainly in the mitochondria, but there also exists an alternative synthesis route for CDP-diacylglycerol that takes place in the endoplasmic reticulum. This second route may supplement this pathway. All membrane-localized enzymes are coloured dark green in the image. First, dihydroxyacetone phosphate (or glycerone phosphate) from glycolysis is used by the cytosolic enzyme glycerol-3-phosphate dehydrogenase [NAD(+)] to synthesize sn-glycerol 3-phosphate. Second, the mitochondrial outer membrane enzyme glycerol-3-phosphate acyltransferase esterifies an acyl-group to the sn-1 position of sn-glycerol 3-phosphate to form 1-acyl-sn-glycerol 3-phosphate (lysophosphatidic acid or LPA). Third, the enzyme 1-acyl-sn-glycerol-3-phosphate acyltransferase converts LPA into phosphatidic acid (PA or 1,2-diacyl-sn-glycerol 3-phosphate) by esterifying an acyl-group to the sn-2 position of the glycerol backbone. PA is then transferred to the inner mitochondrial membrane to continue cardiolipin synthesis. Fourth, magnesium-dependent phosphatidate cytidylyltransferase catalyzes the conversion of PA into CDP-diacylglycerol. Fifth, CDP-diacylglycerol--glycerol-3-phosphate 3-phosphatidyltransferase synthesizes phosphatidylglycerophosphate (PGP). Sixth, phosphatidylglycerophosphatase and protein-tyrosine phosphatase dephosphorylates PGP to form phosphatidylglycerol (PG). Last, cardiolipin synthase catalyzes the synthesis of cardiolipin by transferring a phosphatidyl group from a second CDP-diacylglycerol to PG. It requires a divalent metal cation cofactor.

References:
PMID 16678169, PMID 21173190, PMID 22409430, PMID 16460752, PMID 24549054, PMID 7772607, PMID 14702039, PMID 17974005